Path2Models BMID000000142663: Arachidonic acid metabolism
Organism: Glaciecola psychrophila 170
4 reactions and 6 genes.
The model assigns no subsystems; reactions are grouped by the KEGG pathway of their KEGG reaction, so a group may be only a fragment of its pathway. Arrows are two-way because the pipeline did not curate directions.

1. Glutathione: 15-HPETE oxidoreductase, EC 1.11.1.9
   15(S)-HPETE(1-) + 2 glutathione <-> glutathione disulfide(2-) + H2O + 15(S)-HETE(1-)  (intracellular)
   Genes: C427_2825 or C427_3933

2. Glutathione: 5-HPETE oxidoreductase, EC 1.11.1.9
   2 glutathione + 5(S)-HPTE <-> glutathione disulfide(2-) + H2O + 5-hydroxy-6E,8Z,11Z,14Z-icosatetraenoate  (intracellular)
   Genes: C427_2825 or C427_3933

3. Phosphatidylcholine 2-acylhydrolase, EC 3.1.1.4
   arachidonate + 1-acylglycerophosphocholine <-> a 1,2-diacyl-sn-glycero-3-phosphocholine + H2O  (intracellular)
   Genes: C427_0773

4. (5-Glutamyl)-peptide:amino-acid 5-glutamyltransferase, EC 2.3.2.2
   H(+) + an L-amino acid + leukotriene C4 <-> 5-L-glutamyl amino acid + leukotriene D4  (intracellular)
   Genes: C427_0429 or C427_1217 or C427_3498